Exchange/demand reaction in Enterococcus faecium Aus0004
Subsystem of AGORA2 Enterococcus faecium Aus0004, a genome-scale metabolic model of Enterococcus faecium Aus0004, version 2.01. It holds 167 reactions and 129 genes.

- ATP + H2O -> ADP + H+ + phosphate in the cytosol. Demand for ATP, Cytosolic, no gene assigned.
- -> DNA replication in the cytosol. DNA replication, encoded by (EFAU004_RS08325 or EFAU004_RS02255) and (WP_002288411.1 or EFAU004_RS05855) and EFAU004_RS07745 and EFAU004_RS00690 and (WP_002288365.1 or EFAU004_RS00030) and EFAU004_RS13175 and EFAU004_RS06045 and (gyrB or EFAU004_RS00025) and (EFAU004_RS00040 or EFAU004_RS14655 or ssb) and (EFAU004_RS06085 or dnaG) and EFAU004_RS03540 and unknown gene and EFAU004_RS05810 and EFAU004_RS08320 and (EFAU004_RS06510 or EFAU004_RS08640) and unknown gene and EFAU004_RS05310 and EFAU004_RS03515 and EFAU004_RS00005 and EFAU004_RS00010 and EFAU004_RS05980 and (EFAU004_RS06050 or WP_002296973.1) and EFAU004_RS05805.
- -> Protein biosynthesis in the cytosol. Protein biosynthesis, encoded by EFAU004_RS12275 and EFAU004_RS00545 and EFAU004_RS08705 and EFAU004_RS00560 and EFAU004_RS00585 and EFAU004_RS13035 and EFAU004_RS00600 and EFAU004_RS09395 and EFAU004_RS00465 and EFAU004_RS09655 and EFAU004_RS08310 and EFAU004_RS00035 and EFAU004_RS00445 and EFAU004_RS00630 and EFAU004_RS08315 and EFAU004_RS00045 and EFAU004_RS05305 and EFAU004_RS04855 and EFAU004_RS08680 and (EFAU004_RS08830 or EFAU004_RS13870 or EFAU004_RS12320) and EFAU004_RS12500 and EFAU004_RS00550 and EFAU004_RS00500 and EFAU004_RS00480 and EFAU004_RS12505 and EFAU004_RS03850 and (EFAU004_RS13880 or EFAU004_RS06485) and EFAU004_RS14370 and EFAU004_RS00515 and (EFAU004_RS13165 or WP_002287372.1) and EFAU004_RS00590 and EFAU004_RS00470 and EFAU004_RS00580 and EFAU004_RS00495 and EFAU004_RS00975 and EFAU004_RS00505 and EFAU004_RS09370 and EFAU004_RS00555 and EFAU004_RS10005 and EFAU004_RS13335 and EFAU004_RS00535 and EFAU004_RS00540 and EFAU004_RS05135 and EFAU004_RS05130 and EFAU004_RS00520 and EFAU004_RS03675 and unknown gene and EFAU004_RS12270 and EFAU004_RS00830 and EFAU004_RS00075 and EFAU004_RS00525 and EFAU004_RS09955 and EFAU004_RS14115 and (EFAU004_RS13885 or EFAU004_RS00530 or EFAU004_RS01090) and EFAU004_RS00490 and EFAU004_RS01305 and EFAU004_RS00485 and EFAU004_RS00460 and EFAU004_RS00475 and EFAU004_RS03665 and EFAU004_RS14440 and (tilS or EFAU004_RS13060) and EFAU004_RS11420 and EFAU004_RS06550 and EFAU004_RS03455 and EFAU004_RS09960 and EFAU004_RS00510 and EFAU004_RS12280 and EFAU004_RS01310 and EFAU004_RS12950 and EFAU004_RS00440 and EFAU004_RS05125 and EFAU004_RS11045 and EFAU004_RS13345 and EFAU004_RS08305 and EFAU004_RS14120 and EFAU004_RS01985.
- -> RNA transcription in the cytosol. RNA transcription, encoded by (E6A31_RS12735 or EFAU004_RS00685 or rnc) and (EFAU004_RS14435 or rnpA) and unknown gene and EFAU004_RS14200 and EFAU004_RS12145 and EFAU004_RS00595 and EFAU004_RS05950 and (rpoD or EFAU004_RS06080) and EFAU004_RS12150 and EFAU004_RS08630 and EFAU004_RS09375 and (EFAU004_RS14745 or EFAU004_RS14205) and unknown gene.
Boundary reactions, cytosol, leaves the system: 2-(Hydroxymethyl)phenol; 4-Hydroxy-benzyl alcohol; 5-deoxyribose; Hydroquinone; Sodium; teichuronic acid (GlcA + GalNac, 45 repeating unit).
Boundary reactions, cytosol, both ways: 4,5-dihydroxy-2,3-pentanedione; Produced biomass; Peptidoglycan polymer (n-1 subunits).
Boundary reactions, extracellular space, both ways: 1,2-Diacyl-sn-glycerol (dioctadecanoyl, n-C18:0); 1,5-Diaminopentane; 2-Oxobutanoate; L-dopa; 4-Aminobutanoate; 4-Amino-5-hydroxymethyl-2-methylpyrimidine; 7-Aminoclonazepam; chenodeoxycholate; Acetate; Acetaldehyde; N-acetyl-D-glucosamine; (R)-Acetoin; Adenosine; Adenosylcobalamin; D-alanine; L-alanine; L-alanyl-L-aspartate; L-alanyl-L-glutamine; L-alanyl-L-glutamate; L-alanylglycine; L-alanyl-L-histidine; L-alanyl-L-leucine; L-alanyl-L-threonine; 7-Amino Nitrozepam; L-arabinose; Arabinotriose; Arbutin; L-arginine; Arsenobetaine; Biotin; calcium(2+); Cadmium; cellobiose; L-cysteinylglycine; Chloramphenicol; Choline; Cholate; Choline sulfate; Chloride; Carbon dioxide; Co2+; L-Carnitine; crotonobetaine; Cu2+; Clonazepam; deoxycholic acid; Dextrin; Gemcitabine; 2,2-Difluorodeoxyuridine; glycochenodeoxycholate; 1,4-Dihydroxy-2-naphthoate; Dopamine; 2-deoxy-D-ribose; Ethanol; Fe2+; Fe3+; Ferrichrome; Folate; Formate; D-Fructose; D-Galactose; galactitol; D-Glucosamine; gamma-butyrobetaine; glycocholate; D-glucose; L-glutamine; L-glutamate; Glycine; Glycyl-L-asparagine; Glycyl-L-aspartate; glycine betaine; Glycerol; Gly-Cys; Glycyl-L-glutamine; Glycyl-L-glutamate; Glycylleucine; Glycyl-L-methionine; Glycylphenylalanine; Glycylproline; Glycyl-L-tyrosine; proton; Water; Hg2+; L-histidine; Hypoxanthine; L-isoleucine; potassium; Kestose (2 fru, 1 glc inulin-type fructo-oligosaccharide); Kestopentaose (4 fru, 1 glc inulin-type fructo-oligosaccharide); Kestotetraose (3 fru, 1 glc inulin-type fructo-oligosaccharide); D-lactate; L-lactate; Lactulose; Lactose; L-leucine; L-lysine; Maltose; Maltohexaose; maltotriose; D-Mannose; mannotriose (beta-1,4); D-Methionine; L-methionine; L-methionyl-L-alanine; L-methionine-R-sulfoxide; L-Methionine Sulfoxide; magnesium; Mn2+; D-Mannitol; Menaquinone 7; Menaquinone 8; Sodium; Nicotinate; Nitrosochloramphenicol; Ammonium; Nitrite; Nitrazepam, Benzalin, Neozepam; O2; Ornithine; Lead; Protoheme; hydrogenphosphate; (R)-Pantothenate; L-proline; Putrescine; Ubiquinone-8; D-ribose; Riboflavin; Salicin; D-glucitol; D-serine; L-serine; Siroheme; sulfate; Spermidine; Stachyose; Succinate; Sucrose; Taurine; taurocholate; taurochenodeoxycholate; Taurodeoxycholic acid; Thiamin; L-threonine; Trehalose; L-tryptophan; Tyramine; L-tyrosine; uracil.
Boundary reactions, extracellular space, both ways: L-valine; Xanthine; aldehydo-D-xylose; Zinc.